transport in an organism or community that the file does not name
Subsystem of Model Exported from COBRA Toolbox (emilpaulitz/PCM), a genome-scale metabolic model of an organism or community that the file does not name. It holds 113 reactions and 9 genes.

1. t_CLT
   gamma-L-Glutamyl-L-cysteine [chloroplast] -> gamma-L-Glutamyl-L-cysteine [cytosol]

2. glycolate transporter (t_GA)
   Glycolate [chloroplast] <-> Glycolate [cytosol] + photorespiration exchange constraint [chloroplast]

3. glycerate transporter (t_Gl)
   Glycerate [chloroplast] <-> D-glycerate [cytosol] + photorespiration exchange constraint [chloroplast]

4. t_MEX
   Maltose [chloroplast] -> Maltose [cytosol]

5. t_PPT
   Orthophosphate [chloroplast] + Phosphoenolpyruvate [cytosol] <-> Orthophosphate [cytosol] + Phosphoenolpyruvate [chloroplast]

6. t_XPT_E4P
   Orthophosphate [chloroplast] + D-Erythrose 4-phosphate [cytosol] -> Orthophosphate [cytosol] + Erythrose 4-phosphate [chloroplast]

7. t_XPT_R5P
   Orthophosphate [chloroplast] + D-Ribulose 5-phosphate [cytosol] -> Orthophosphate [cytosol] + Ribulose 5-phosphate [chloroplast]

8. t_XPT_X5P
   Orthophosphate [chloroplast] + D-Xylulose 5-phosphate [cytosol] -> Orthophosphate [cytosol] + Xylulose 5-phosphate [chloroplast]

9. t_pGlcT
   Glucose [chloroplast] -> Glucose [cytosol]

10. AC diffusion (Tr_AC1)
   Acetate [cytosol] <-> Acetate [chloroplast]

11. Brittle1 protein transporter (Tr_BT11)
   Adenosine 5-monophosphate [chloroplast] -> Adenosine 5-monophosphate [cytosol]

12. NAD transporter (Tr_NDT1)
   Adenosine 5-monophosphate [chloroplast] + NAD+ [cytosol] <-> NAD+ [chloroplast] + Adenosine 5-monophosphate [cytosol]

13. Brittle1 protein transporter (Tr_BT12)
   Adenosine 5-diphosphate [chloroplast] -> Adenosine 5-diphosphate [cytosol]

14. t_NTT
   Adenosine 5-triphosphate [cytosol] + Adenosine 5-diphosphate [chloroplast] <-> Adenosine 5-triphosphate [chloroplast] + Adenosine 5-diphosphate [cytosol]

15. Brittle1 protein transporter (Tr_BT13)
   Adenosine 5-triphosphate [chloroplast] -> Adenosine 5-triphosphate [cytosol]

16. Import Pi (Tr_Pi)
   3 Adenosine 5-triphosphate [cytosol] + 3 H2O, water [cytosol] -> 3 Adenosine 5-diphosphate [cytosol] + Orthophosphate [chloroplast] + 2 Orthophosphate [cytosol] + 3 H+, proton [chloroplast]

17. NAD transporter (Tr_NDT2)
   Adenosine 5-diphosphate [chloroplast] + NAD+ [cytosol] <-> NAD+ [chloroplast] + Adenosine 5-diphosphate [cytosol]

18. transport, PC (Tr_H)
   H+, proton [cytosol] <-> H+, proton [chloroplast]

19. Tr_Pyr_H_hc
   H+, proton [cytosol] + Pyruvate [cytosol] <-> Pyruvate [chloroplast] + H+, proton [chloroplast]

20. Tr_Pyr_Mal_hc
   Pyruvate [chloroplast] + Malate [cytosol] <-> Malate [chloroplast] + Pyruvate [cytosol]

21. t_DiT1
   alpha-Ketoglutarate, 2-Oxoglutarate [cytosol] + Malate [chloroplast] -> alpha-Ketoglutarate, 2-Oxoglutarate [chloroplast] + Malate [cytosol]

22. t_DiT2
   Glutamate [chloroplast] + Malate [cytosol] -> Glutamate [cytosol] + Malate [chloroplast]

23. Glu importer (Tr_Glu2)
   Glutamate [cytosol] -> Glutamate [chloroplast]

24. t_DiT1b
   Oxaloacetate [cytosol] + Malate [chloroplast] -> Oxaloacetate [chloroplast] + Malate [cytosol]

25. Nucleotide transporter (Tr_NTT)
   Adenosine 5-triphosphate [cytosol] + Adenosine 5-diphosphate [chloroplast] + Orthophosphate [chloroplast] -> Adenosine 5-triphosphate [chloroplast] + Adenosine 5-diphosphate [cytosol] + Orthophosphate [cytosol]

26. transport, CAs (Tr_Cas_h)
   N-Carbamoyl-L-aspartate [chloroplast] <-> N-Carbamoyl-L-aspartate [cytosol] + Pyrimidine (precursor) ex-/import pseudo metabolite [chloroplast]

27. transport, Uracil (Tr_Ura)
   H+, proton [cytosol] + Uracil [cytosol] + Pyrimidine (precursor) ex-/import pseudo metabolite [chloroplast] -> H+, proton [chloroplast] + Uracil [chloroplast]
   Genes: ATYo_0_5G12400

28. transport, CMP (Tr_CMPh)
   Cytidine 5-monophosphate [chloroplast] <-> Cytidine 5-monophosphate [cytosol]

29. CO2 diffusion (Tr_CO2h)
   CO2, carbon dioxide [cytosol] <-> CO2, carbon dioxide [chloroplast]

30. transport, Coenzyme-A (Tr_CoA_c1)
   CoA [cytosol] <-> CoA [chloroplast]

31. transport, CTP (Tr_CTPh)
   Cytidine triphosphate [cytosol] <-> Cytidine triphosphate [chloroplast]

32. Fum exporter (Tr_Fum)
   Fumarate [chloroplast] -> Fumarate [cytosol]

33. transport, GDP (Tr_GDP)
   Guanosine diphosphate [cytosol] <-> Guanosine diphosphate [chloroplast]

34. G6P exporter (Tr_GPT1)
   Orthophosphate [chloroplast] + beta-D-glucose 6-phosphate [cytosol] -> Orthophosphate [cytosol] + beta-D-glucose 6-phosphate [chloroplast]

35. transport, GTP (Tr_GTP)
   Guanosine triphosphate [cytosol] <-> Guanosine triphosphate [chloroplast]

36. H2O diffusion (Tr_H2Oh)
   H2O, water [cytosol] <-> H2O, water [chloroplast]

37. H2S diffusion (Tr_H2S1)
   Hydrosulfide [cytosol] <-> Hydrosulfide [chloroplast]

38. H-Cys exporter (Tr_HCys)
   Homocysteine [chloroplast] -> Homocysteine [cytosol]

39. transport, MOB (Tr_MOB_c1)
   3-Methyl-2-oxobutanoate [chloroplast] <-> 3-Methyl-2-oxobutanoate [cytosol]

40. transport, NAR (Tr_NAR)
   Nicotinic acid ribonucleotide [chloroplast] <-> Nicotinic acid ribonucleotide [cytosol]

41. NAD transporter (Tr_NDT3)
   NAD+ [cytosol] <-> NAD+ [chloroplast]

42. NO2 transporter (Tr_NO2)
   Nitrite [cytosol] -> Nitrite [chloroplast]

43. O2 diffusion (Tr_O2h)
   O2, oxygen [cytosol] <-> O2, oxygen [chloroplast]

44. Phe exporter (Tr_Phe2)
   Phenylalanine [chloroplast] -> Phenylalanine [cytosol]

45. Polyol transporter 5 (Tr_PLT5)
   D-Ribose [cytosol] -> D-Ribose [chloroplast]

46. PRPP exporter (Tr_PRPP)
   5-Phosphoribosyl 1-pyrophosphate [chloroplast] -> 5-Phosphoribosyl 1-pyrophosphate [cytosol]

47. Ser exporter (Tr_Ser2)
   Serine [chloroplast] -> Serine [cytosol]

48. SO4 diffusion (Tr_SO4)
   Sulfate [cytosol] <-> Sulfate [chloroplast]

49. TP/Pi translocator (Tr_TPT2)
   Orthophosphate [cytosol] + Glyceraldehyde 3-phosphate [chloroplast] <-> Orthophosphate [chloroplast] + Glyceraldehyde 3-phosphate [cytosol]

50. TP/Pi translocator (Tr_TPT3)
   Orthophosphate [cytosol] + Dihydroxyacetone phosphate [chloroplast] <-> Orthophosphate [chloroplast] + Dihydroxyacetone phosphate [cytosol]

51. transport, dAD (Tr_DHL_h)
   (R)-N6-dihydrolipoyl-L-lysyl-(protein) [cytosol] <-> (R)-N6-dihydrolipoyl-L-lysyl-(protein) [chloroplast]

52. transport, SA (Tr_SA)
   Shikimate [chloroplast] <-> Shikimate [cytosol]

53. Lys exporter (Tr_Lys2)
   Lysine [chloroplast] -> Lysine [cytosol]

54. ABC Acyl Transporter D family member 2, chloroplastic (ABCAT_h1)
   [FA0705] CoA 16:0 [Palmitoyl-CoA] [outerChloroplastEnvelopeMembrane] -> [FA0705] CoA 16:0 [Palmitoyl-CoA] [cytosol]
   Genes: ATYo_0_1G49870

55. ABC Acyl Transporter D family member 2, chloroplastic (ABCAT_h2)
   [FA0705] CoA 18:0 [Stearoyl-CoA] [outerChloroplastEnvelopeMembrane] -> [FA0705] CoA 18:0 [Stearoyl-CoA] [cytosol]
   Genes: ATYo_0_1G49870

56. ABC Acyl Transporter D family member 2, chloroplastic (ABCAT_h3)
   [FA0705] CoA 18:1(9Z) [Oleoyl-CoA] [outerChloroplastEnvelopeMembrane] -> [FA0705] CoA 18:1(9Z) [Oleoyl-CoA] [cytosol]
   Genes: ATYo_0_1G49870

57. protein FATTY ACID EXPORT 1, chloroplastic (FAX1_h1)
   [FA0101] FA 16:0 [chloroplast] -> [FA0101] FA 16:0 [outerChloroplastEnvelopeMembrane]
   Genes: ATYo_0_3G52180

58. protein FATTY ACID EXPORT 1, chloroplastic (FAX1_h2)
   [FA0101] FA 18:0 [chloroplast] -> [FA0101] FA 18:0 [outerChloroplastEnvelopeMembrane]
   Genes: ATYo_0_3G52180

59. Protein FATTY ACID EXPORT 1, chloroplastic (FAX1_h3)
   [FA0101] FA 18:1(9Z) [chloroplast] -> [FA0101] FA 18:1(9Z) [outerChloroplastEnvelopeMembrane]
   Genes: ATYo_0_3G52180

60. transport, PC (Tr_GLE1)
   [GP0101] PC(16:0/18:2(9Z,12Z)) [cytosol] <-> [GP0101] PC(16:0/18:2(9Z,12Z)) [outerChloroplastEnvelopeMembrane]

61. transport, PC (Tr_GLE2)
   [GP0101] PC(18:1(9Z)_18:2(9Z,12Z)) [cytosol] <-> [GP0101] PC(18:1(9Z)_18:2(9Z,12Z)) [outerChloroplastEnvelopeMembrane]

62. transport, PC (Tr_GLE3)
   [GP0101] PC(18:2(9Z,12Z)/18:2(9Z,12Z)) [cytosol] <-> [GP0101] PC(18:2(9Z,12Z)/18:2(9Z,12Z)) [outerChloroplastEnvelopeMembrane]

63. transport, PA (Tr_TGD_1)
   [GP1001] PA(16:0/18:2(9Z,12Z)), eukaryotic [outerChloroplastEnvelopeMembrane] -> [GP1001] PA(16:0/18:2(9Z,12Z)), eukaryotic [chloroplastMembrane]
   Genes: ATYo_0_1G28610 and At1g27695 and ATYo_0_1G58290 and At3g06960 and ATYo_0_3G29490

64. transport, PA (Tr_TGD_3)
   [GP1001] PA(18:1(9Z)_18:2(9Z,12Z)) [outerChloroplastEnvelopeMembrane] -> [GP1001] PA(18:1(9Z)_18:2(9Z,12Z)) [chloroplastMembrane]
   Genes: ATYo_0_1G28610 and At1g27695 and ATYo_0_1G58290 and At3g06960 and ATYo_0_3G29490

65. transport, PA (Tr_TGD_2)
   [GP1001] PA(18:2(9Z,12Z)/18:2(9Z,12Z)) [outerChloroplastEnvelopeMembrane] -> [GP1001] PA(18:2(9Z,12Z)/18:2(9Z,12Z)) [chloroplastMembrane]
   Genes: ATYo_0_1G28610 and At1g27695 and ATYo_0_1G58290 and At3g06960 and ATYo_0_3G29490

66. fatty acid binding proteins (ABCAT_h4)
   [FA0705] CoA 18:2(9Z,12Z) [Linoleoyl-CoA] [chloroplastMembrane] -> [FA0705] CoA 18:2(9Z,12Z) [Linoleoyl-CoA] [cytosol]
   Genes: ATYo_0_1G49870

67. fatty acid binding proteins (ABCAT_h5)
   [FA0705] CoA 18:3(9Z,12Z,15Z) [Linolenoyl-CoA] [chloroplastMembrane] -> [FA0705] CoA 18:3(9Z,12Z,15Z) [Linolenoyl-CoA] [cytosol]
   Genes: ATYo_0_1G49870

68. transport, beta-GG (Tr_beta-GG_c)
   3-beta-D-Galactosyl-sn-glycerol [chloroplast] <-> 3-beta-D-Galactosyl-sn-glycerol [cytosol]

69. transport, OPDA (Tr_OPDA_c1)
   [FA0201] FA 18:4;O [(15Z)-12-Oxophyto-10,15-dienoate] [chloroplastMembrane] <-> [FA0201] FA 18:4;O [(15Z)-12-Oxophyto-10,15-dienoate] [cytosol]

70. transport, tRNA (Tr_tRNA)
   tRNA(Glu) [cytosol] <-> tRNA(Glu) [chloroplast]

71. adomet / adohcy exchange (Tr_aMet_ahCys)
   S-Adenosylmethionine [chloroplast] + Adenosylhomocysteine [cytosol] <-> Adenosylhomocysteine [chloroplast] + S-Adenosylmethionine [cytosol]
   Note: see doi.org/10.1104/pp.106.086975 , doi.org/10.3389/fpls.2021.643403

72. Ammonia transporter (Tr_nh4)
   Ammonia [cytosol] -> Ammonia [chloroplast]

73. Xanthoxin transporter, precursor for ABA production (Tr_xanth)
   Xanthoxin [chloroplast] -> Xanthoxin [cytosol]
   Note: 10.1073/pnas.2502160122

74. p-ABA transporter, precursor for THF production (Tr_pABA)
   4-Aminobenzoate; p-ABA [chloroplast] -> 4-Aminobenzoate; p-ABA [cytosol] + THF biosynthesis ex-/import constraint [chloroplast]
   Note: 10.1111/j.1399-3054.2006.00587.x

75. Tr_THF
   5,6,7,8-Tetrahydrofolate [cytosol] + THF biosynthesis ex-/import constraint [chloroplast] <-> 5,6,7,8-Tetrahydrofolate [chloroplast]
   Note: 10.1111/j.1399-3054.2006.00587.x

76. trans-zeatin riboside transporter, precursor for zeatin/cytokininin production (Tr_tZrib)
   trans-Zeatin riboside [chloroplast] -> trans-Zeatin riboside [cytosol]

77. riboflavin transporter (Tr_riboflav)
   Riboflavin [chloroplast] -> Riboflavin [cytosol]
   Note: Riboflavin produced in chloroplasts and metabolized in plastid, cytosol, mitochondrion according to Sandoval et al 2008 ( 10.1074/jbc.M803416200 )

78. 2-Oxoglutaramate transporter (Tr_oxgl)
   2-Oxoglutaramate [cytosol] -> 2-Oxoglutaramate [chloroplast]

79. 2-Oxosuccinamate transporter (Tr_oxsuc)
   2-Oxosuccinamate [cytosol] -> 2-Oxosuccinamate [chloroplast]

80. Transport of Deoxycytidine from rest of the cell (Tr_dCyt)
   Deoxycytidine [cytosol] -> Deoxycytidine [chloroplast]
   Note: Cytidine synthesis occurs in the cytosol exclusively, but the reactions downstream are identified in chloroplast

81. Transport of dCMP from rest of the cell (Tr_dCMP)
   dCMP [cytosol] -> dCMP [chloroplast]
   Note: Cytidine synthesis occurs in the cytosol exclusively, but the reactions downstream are identified in chloroplast

82. Sucrose transporter (Tr_suc)
   Sucrose [cytosol] -> Sucrose [chloroplast]
   Genes: At5g59250

83. 3-Aminopropanal transporter (Tr_3APr)
   3-Aminopropanal [cytosol] -> 3-Aminopropanal [chloroplast]
   Note: Uniprot information of subcellular localization of enzymes producing or consuming 3-Aminopropanal

84. Transport of Lactoylglutathione to rest of the cell (Tr_SLG)
   (R)-S-Lactoylglutathione [chloroplast] -> (R)-S-Lactoylglutathione [cytosol]
   Note: Evidence for production exists (Q8W593); further pathway unclear; export for metabolism in mitochondria

85. Transport of Methylglyoxal from rest of the cell (Tr_MetGlyox)
   Methylglyoxal [cytosol] -> Methylglyoxal [chloroplast]
   Note: There is evidence for de-toxification of Methylglyoxal, so add import

86. Transport of alpha,alpha-Trehalose to rest of the cell (Tr_mycose)
   alpha,alpha-Trehalose [chloroplast] -> alpha,alpha-Trehalose [cytosol]

87. Transport of GDP-L-fucose to rest of the cell (Tr_GDPfuc)
   GDP-L-fucose [chloroplast] -> GDP-L-fucose [cytosol]
   Note: required for cell wall biosynthesis doi.org/10.1104/pp.103.022368

88. Transport of Octanoic acid to rest of the cell (Tr_octa)
   Octanoic acid [chloroplast] -> Octanoic acid [cytosol]
   Note: Evidence for enzymes producing is there, but furhter fate is unclear

89. Transport of Decanoic acid to rest of the cell (Tr_deca)
   Decanoic acid [chloroplast] -> Decanoic acid [cytosol]
   Note: Evidence for enzymes producing is there, but furhter fate is unclear

90. Transport of Dodecanoic acid to rest of the cell (Tr_dodeca)
   Dodecanoic acid [chloroplast] -> Dodecanoic acid [cytosol]
   Note: Evidence for enzymes producing is there, but furhter fate is unclear

91. Transport of Tetradecanoic acid to rest of the cell (Tr_tetradeca)
   Tetradecanoic acid [chloroplast] -> Tetradecanoic acid [cytosol]
   Note: Evidence for enzymes producing is there, but furhter fate is unclear

92. Transport of 9beta-Pimara-7,15-diene to rest of the cell (Tr_pimDiene)
   9beta-Pimara-7,15-diene [chloroplast] -> 9beta-Pimara-7,15-diene [cytosol]
   Note: precursor for oryzallexins, but further pathway's sub-cellular localization unknown doi.org/10.1111/j.1365-313x.2010.04408.x

93. Transport of Sandaracopimaradiene to rest of the cell (Tr_sandar)
   (+)-Sandaracopimaradiene [chloroplast] -> (+)-Sandaracopimaradiene [cytosol]
   Note: precursor for oryzallexins, but further pathway's sub-cellular localization unknown dx.doi.org/10.1104/pp.111.187518

94. Transport of ent-Isokaurene to rest of the cell (Tr_entIkaur)
   ent-Isokaurene [chloroplast] -> ent-Isokaurene [cytosol]
   Note: Diterpene synthesized in chloroplasts, but further pathway's sub-cellular localization unknown 10.1016/j.febslet.2011.09.038

95. Transport of primary fluorescent chlorophyll catabolite to rest of the cell (Tr_chlCat)
   Primary fluorescent chlorophyll catabolite [chloroplast] -> Primary fluorescent chlorophyll catabolite [cytosol]

96. Transport of ent-kaurene to rest of the cell (Tr_kaur)
   ent-Kaurene [chloroplast] -> ent-Kaurene [cytosol]

97. Transport of alpha-Tocopherol to rest of the cell (Tr_vitE)
   alpha-Tocopherol [chloroplast] -> alpha-Tocopherol [cytosol]

98. Transport of Pyridoxal phosphate; vitamin B6 from rest of the cell (Tr_PLP)
   Pyridoxal phosphate [cytosol] -> Pyridoxal phosphate [chloroplast]
   Note: Biosynthesis is cytosolic (doi.org/10.1073/pnas.0506228102) but B6 and enzymes interconverting its vitamers have been found in chloroplasts (e.g. doi.org/10.1016/j.plaphy.2010.10.003)

99. Diffusion of selenate (analogously to SO4) (Tr_SeO4)
   Selenate [cytosol] <-> Selenate [chloroplast]

100. Transport of Selenohomocysteine (Tr_SeHcys)
   Selenohomocysteine [chloroplast] -> Selenohomocysteine [cytosol]

101. Choline transporter (Tr_choline)
   Choline [cytosol] -> Choline [chloroplast]
   Note: 10.1006/MBEN.2000.0158

102. transport of tryptophan (Tr_Trp)
   L-Tryptophan [chloroplast] -> Melatonin biosynthesis ex-/import constraint [chloroplast] + L-Tryptophan [cytosol]

103. transport of serotonin (Tr_serotonin)
   Melatonin biosynthesis ex-/import constraint [chloroplast] + Serotonin [cytosol] -> Serotonin [chloroplast]

104. transport of 5-methoxytryptamine (Tr_5MT)
   Melatonin biosynthesis ex-/import constraint [chloroplast] + 5-Methoxytryptamine [cytosol] -> 5-Methoxytryptamine [chloroplast]

105. transport of N-Acetylserotonin (Tr_NAS)
   N-Acetylserotonin [chloroplast] -> Melatonin precursor export pseudo metabolite [chloroplast] + N-Acetylserotonin [cytosol]

106. transport of melatonin (Tr_melatonin)
   Melatonin [chloroplast] -> Melatonin precursor export pseudo metabolite [chloroplast] + Melatonin [cytosol]

107. CO diffusion of the chloroplast (Tr_CO)
   CO [chloroplast] -> CO [cytosol]
   Note: Unclear fate; let CO be exported

108. Transport of Putrescine to rest of the cell (Tr_putr)
   Putrescine [chloroplast] -> Putrescine [cytosol]
   Note: Necessary based on enzymes producing/consuming putrescine

109. Transport of Succinate to rest of the cell (Tr_Succ)
   Succinate [chloroplast] -> Succinate [cytosol]
   Note: Fate of succinate in chloroplasts of plants is unknown; export it

110. Transport of myo-Inositol to rest of the cell (Tr_MI)
   myo-Inositol [chloroplast] -> myo-Inositol [cytosol]
   Note: Known to be shared in the whole plant doi.org/10.1105/tpc.10.5.753 doi.org/10.1111/j.1365-3040.1996.tb00023.x

111. t TPT DAP (tPT_DAP)
   Orthophosphate [cytosol] + Dihydroxyacetone phosphate [chloroplast] + 3-Phosphoglycerate [cytosol] -> Orthophosphate [chloroplast] + Dihydroxyacetone phosphate [cytosol] + 3-Phosphoglycerate [chloroplast]

112. TP/Pi translocator (Tr_TPT1)
   Orthophosphate [cytosol] + 3-Phosphoglycerate [chloroplast] <-> Orthophosphate [chloroplast] + 3-Phosphoglycerate [cytosol]

113. t TPT G3P (tPT_G3P)
   Orthophosphate [cytosol] + Glyceraldehyde 3-phosphate [chloroplast] + 3-Phosphoglycerate [cytosol] -> Orthophosphate [chloroplast] + Glyceraldehyde 3-phosphate [cytosol] + 3-Phosphoglycerate [chloroplast]